One subsystem of Gut microbiome atlas model msp_0831, a genome-scale metabolic model of Faecalicoccus pleomorphus (metagenomic species pangenome msp_0831): 23 reactions.
The model file names no subsystems; reactions are grouped by the subsystem or pathway that their identifiers have in BiGG, VMH, KEGG or MetaCyc, so a group may be only a fragment of its pathway.

1. 4-Aminobutyraldehyde:NAD+ oxidoreductase, EC 1.2.1.3
   H2O + NADP + 4-Aminobutanal -> NADPH + 2 H+ + GABA  (cytosol)

2. N2-Acetyl-L-ornithine:2-oxoglutarate aminotransferase, EC 2.6.1.11
   2-Oxoglutarate + N-Acetylornithine <-> L-Glutamate + 2-Acetamido-5-oxopentanoate  (cytosol)

3. ATP:L-glutamate 5-phosphotransferase, EC 2.7.2.11
   ATP + L-Glutamate + H+ <-> ADP + L-Glutamyl 5-phosphate  (cytosol)

4. L-Glutamate-5-semialdehyde:NADP+ 5-oxidoreductase (phosphorylationg), EC 1.2.1.41
   NADP + Phosphate + L-Glutamate5-semialdehyde <-> NADPH + L-Glutamyl 5-phosphate  (cytosol)

5. Acetyl-CoA:L-glutamate N-acetyltransferase, EC 2.3.1.1
   Acetyl-CoA + L-Glutamate -> CoA + H+ + N-Acetyl-L-glutamate  (cytosol)

6. N2-Acetyl-L-ornithine:L-glutamate N-acetyltransferase, EC 2.3.1.35
   L-Glutamate + N-Acetylornithine <-> Ornithine + N-Acetyl-L-glutamate  (cytosol)

7. L-Ornithine carboxy-lyase, EC 4.1.1.17
   Ornithine + H+ -> CO2 + Putrescine  (cytosol)

8. Acetyl-CoA:alkane-alpha,omega-diamine N-acetyltransferase, EC 2.3.1.57
   Acetyl-CoA + Putrescine -> CoA + H+ + N-Acetylputrescine  (cytosol)

9. L-Ornithine ammonia-lyase(cyclizing), EC 4.3.1.12
   Ornithine -> NH3 + H+ + L-Proline  (cytosol)

10. L-Proline:NAD+ 5-oxidoreductase, EC 1.5.1.2
   NAD + L-Proline <-> NADH + H+ + 1-Pyrroline-5-carboxylate  (cytosol)

11. L-Proline:NADP+ 5-oxidoreductase, EC 1.5.1.2
   NADP + L-Proline <-> NADPH + H+ + 1-Pyrroline-5-carboxylate  (cytosol)

12. Carbamoyl-phosphate:L-ornithine carbamoyltransferase, EC 2.1.3.3
   Ornithine + Carbamoylphosphate -> Phosphate + 2 H+ + Citrulline  (cytosol)

13. ATP:N-acetyl-L-glutamate 5-phosphotransferase, EC 2.7.2.8
   ATP + H+ + N-Acetyl-L-glutamate <-> ADP + n-acetylglutamyl-phosphate  (cytosol)

14. N-Acetyl-L-glutamate-5-semialdehyde:NADP+ 5-oxidoreductase, EC 1.2.1.38
   NADP + Phosphate + 2-Acetamido-5-oxopentanoate <-> NADPH + n-acetylglutamyl-phosphate  (cytosol)

15. 4-aminobutanal:NAD+ 1-oxidoreductase, EC 1.2.1.19, 1.2.1.3
   H2O + NAD + 4-Aminobutanal -> NADH + 2 H+ + GABA  (cytosol)

16. Creatinine iminohydrolase, EC 3.5.4.21
   H2O + H+ + Creatinine -> NH3 + N-Methylhydantoin  (cytosol)

17. N-Methylimidazolidine-2,4-dione amidohydrolase (ATP-hydrolysing), EC 3.5.2.14
   2 H2O + ATP + N-Methylhydantoin -> ADP + Phosphate + 2 H+ + N-Carbamoylsarcosine  (cytosol)

18. 4-Guanidinobutanamide amidohydrolase, EC 3.5.1.4
   H2O + 4-Guanidinobutanamide -> NH3 + 4-Guanidinobutanoate  (cytosol)

19. trans-4-Hydroxy-L-proline:NAD+ 5-oxidoreductase, EC 1.5.1.2, 1.5.1.12
   NAD + trans-4-Hydroxy-L-proline <-> NADH + H+ + 3-Hydroxy-L-1-pyrroline-5-carboxylate  (cytosol)

20. trans-4-Hydroxy-L-proline:NADP+ 5-oxidoreductase, EC 1.5.1.2, 1.5.1.12
   NADP + trans-4-Hydroxy-L-proline <-> NADPH + H+ + 3-Hydroxy-L-1-pyrroline-5-carboxylate  (cytosol)

21. N4-Acetylaminobutanal:NAD+ oxidoreductase, EC 1.2.1.3
   H2O + NAD + N4-Acetylaminobutanal -> NADH + 2 H+ + 4-Acetamidobutanoate  (cytosol)

22. D-Aspartate:2-oxoglutarate aminotransferase, EC 2.6.1.21
   D-Aspartate + 4-Hydroxy-2-oxoglutarate <-> Oxaloacetate + 4-Hydroxy-L-glutamate  (cytosol)

23. L-arginine:pyruvate aminotransferase, EC 2.6.1.84
   Pyruvate + L-Arginine <-> L-Alanine + 2-Oxo-5-guanidinopentanoate  (cytosol)

Subsystem: Arginine and proline metabolism